AGORA2 Helicobacter pylori Hp H 5b: Sulfur metabolism
Organism: Helicobacter pylori Hp H 5b
5 reactions and 7 genes.
Reactions are grouped by the subsystem they have in other AGORA2 strains.

1. S-Alkyl-L-cysteine S-oxide alkyl-sulfenate-lyase (ACOASL)
   S-Alkyl-L-cysteine S-oxide <-> 2-aminoacrylic acid + Alkyl sulfenate  (cytoplasm)
   Genes: WP_001242855.1

2. thiol-containing-reductant:hydroperoxide oxidoreductase (H2O2OR)
   2 Aryl thiol + Hydroperoxide <-> Water + alcohol + Oxidized thiol-containing reductant (R-S-S-R)  (cytoplasm)
   Genes: WP_000412963.1

3. 2-mercaptoethanesulfonate,acetoacetate:NADP+ oxidoreductase (MESAAOR)
   Acetoacetate + Coenzyme M + Nicotinamide adenine dinucleotide phosphate <-> Carbon dioxide + Nicotinamide adenine dinucleotide phosphate - reduced + 2-(2-Oxopropylthio)ethanesulfonate  (cytoplasm)
   Genes: WP_000564404.1

4. Thioredoxin reductase (EC 1.8.1.9) (TRDRr)
   proton + Nicotinamide adenine dinucleotide phosphate - reduced + Oxidized thioredoxin <-> Nicotinamide adenine dinucleotide phosphate + Reduced thioredoxin  (cytoplasm)
   Genes: AYS03_RS05190

5. Thiosulfate thiol sulfurtransferase (TSULST)
   2 Reduced glutathione + thiosulfate(2-) <-> Oxidized glutathione + Hydrogen sulfide + Sulfite  (cytoplasm)
   Genes: AYS03_RS04020 or AYS03_RS01455 or WP_001201078.1

Genes: WP_001242855.1, WP_000412963.1, WP_000564404.1, AYS03_RS05190, AYS03_RS04020, AYS03_RS01455, WP_001201078.1